One subsystem of Model Exported from COBRA Toolbox (emilpaulitz/PCM), a genome-scale metabolic model of Arabidopsis thaliana: 7 reactions and 7 genes.

- Hydrosulfide + O-Acetyl-L-serine -> Acetate + Cysteine in the chloroplast. O3-acetyl-L-serine:hydrogen-sulfide 2-amino-2-carboxyethyltransferase; (EC 2.5.1.47), encoded by LOC115708041 or LOC115721776 or lcl_NC_044371.1_prot_XP_030492067.1_5132.
- H2O, water + O2, oxygen + Sulfite -> Hydrogen peroxide + Sulfate in the chloroplast. sulfite:oxygen oxidoreductase (EC 1.8.3.1), no gene assigned. Imported from aragem model, gpr from Uniprot
- H2O, water + 3'-Phosphoadenylyl sulfate -> Orthophosphate + 4 H+, proton + Adenosine 5-phosphosulfate in the chloroplast. 3'-phospho-5'-adenylyl sulfate 3'-phosphohydrolase (EC 3.1.3.7), no gene assigned. Imported from aragem model, gpr from Uniprot
- Adenosine 5-triphosphate + 3 H+, proton + Adenosine 5-phosphosulfate -> Adenosine 5-diphosphate + 3'-Phosphoadenylyl sulfate in the chloroplast. ATP:adenylylsulfate 3'-phosphotransferase (EC 2.7.1.25), encoded by APK [At2g14750] or APK4 [At5g67520] or AKN2 [At4g39940]. Imported from aragem model, gpr from Uniprot
- H+, proton + Hydrosulfide + O-Succinyl-L-homoserine -> Homocysteine + Succinate in the chloroplast. O4-succinyl-L-homoserine:hydrogen sulfide S-(3-amino-3-carboxypropyl)transferase; (EC 2.5.1.48), no gene assigned. Imported from aragem model, gpr from Uniprot
- H+, proton + Homoserine + Succinyl-CoA <-> CoA + O-Succinyl-L-homoserine in the chloroplast. succinyl-CoA:L-homoserine O-succinyltransferase (EC 2.3.1.46), encoded by unknown gene.
- H2O, water + Adenosine 5-phosphosulfate -> Adenosine 5-monophosphate + Sulfate + 2 H+, proton in the chloroplast. adenylylsulfate sulfohydrolase (EC 3.6.2.1), encoded by HIT3 [At3g56490]. Imported from aragem model, gpr from Uniprot

Genes: LOC115708041, LOC115721776, lcl_NC_044371.1_prot_XP_030492067.1_5132, APK, APK4, AKN2, HIT3

Subsystem: Sulfur metabolism